One subsystem of AGORA2 Eubacterium rectale ERR1022482, a genome-scale metabolic model of Eubacterium rectale ERR1022482, version 2.01: 8 reactions and 5 genes.

- Arabinotriose + 2 H2O → 3 L-arabinose in the extracellular space. arabinotriose arabinosidase (EC 3.2.1.55), encoded by ERR1022482.contigs.RAST.CDS.1497. MetaNetX MNXR80461.
- 29 H2O + Chicory inulin → 29 D-Fructose + D-glucose in the cytosol. Inulin degradation by beta-2->1-fructanase, no gene assigned.
- H2O + Stachyose ⇌ D-Galactose + Raffinose in the cytosol. a-galactosidase (stachyose) (EC 3.2.1.22), encoded by ERR1022482.contigs.RAST.CDS.3067 or ERR1022482.contigs.RAST.CDS.1714 or ERR1022482.contigs.RAST.CDS.1715. MetaNetX MNXR35877.
- H2O + Raffinose → D-Galactose + Sucrose in the cytosol. Raffinose galactohydrolase (EC 3.2.1.22), encoded by ERR1022482.contigs.RAST.CDS.1715 or ERR1022482.contigs.RAST.CDS.3067 or ERR1022482.contigs.RAST.CDS.1714. MetaNetX MNXR32322.
- H2O + Sucrose → D-Fructose + D-glucose in the cytosol. sucrose hydrolyzing enzyme (EC 3.2.1.26), no gene assigned. MetaNetX MNXR93687.
- H2O + Raffinose → D-Fructose + Melibiose in the cytosol. raffinose hydrolyzing enzyme (EC 3.2.1.26), encoded by ERR1022482.contigs.RAST.CDS.3023. MetaNetX MNXR84097.
- H2O + Melibiose → D-Galactose + D-glucose in the cytosol. a-galactosidase (melibiose) (EC 3.2.1.22), encoded by ERR1022482.contigs.RAST.CDS.1714 or ERR1022482.contigs.RAST.CDS.3067 or ERR1022482.contigs.RAST.CDS.1715. MetaNetX MNXR93706.
- 4 H2O + Xylooligosaccharide, xylotetraose → 4 aldehydo-D-xylose in the cytosol. Xylotetraose degradation, no gene assigned.

Genes: ERR1022482.contigs.RAST.CDS.1497, ERR1022482.contigs.RAST.CDS.1714, ERR1022482.contigs.RAST.CDS.3067, ERR1022482.contigs.RAST.CDS.1715, ERR1022482.contigs.RAST.CDS.3023

Subsystem: Plant polysaccharide degradation